SRR9220376.asm1 (Gibbons-Lab/2021_microbiome_course_data): Inositol phosphate metabolism
Organism: an organism or community that the file does not name
3 reactions and 2 genes.
The model file names no subsystems; reactions are grouped by the subsystem or pathway that their identifiers have in BiGG, VMH, KEGG or MetaCyc, so a group may be only a fragment of its pathway.

1. Myo Inositol 1 phosphate synthase (MI1PS), EC 5.5.1.4
   D-Glucose 6-phosphate => 1D-myo-Inositol 1-phosphate  (cytosol)
   Genes: k141_22_2

2. 1D-myo-inositol-3-phosphate lyase (isomerizing) (MI3PS), EC 5.5.1.4
   D-Glucose 6-phosphate <=> 1D-myo-Inositol 3-phosphate  (cytosol)
   Genes: k141_22_2

3. 1D-myo-Inositol 3-phosphate phosphohydrolase (MI3PP), EC 3.1.3.25
   H2O + 1D-myo-Inositol 3-phosphate => Myo-Inositol + Phosphate  (cytosol)
   Genes: k141_10_453